One subsystem of Model Exported from COBRA Toolbox (qLSLab/integrate), a genome-scale metabolic model of Homo sapiens: 18 reactions and 17 genes.
The model file names no subsystems; reactions are grouped by the subsystem or pathway that their identifiers have in BiGG, VMH, KEGG or MetaCyc, so a group may be only a fragment of its pathway.

1. APRT, EC 2.4.2.7, 2.4.2.8
   PRPPc + adeninec => AMPc + Ppic  (cytoplasm)
   Genes: APRT

2. cAK, EC 2.7.4.3
   ATPc + AMPc => 2 ADPc  (cytoplasm)
   Genes: AK2 or AK1 or AK7 or AK5

3. CMPK2, EC 2.7.4.13, 2.7.4.4, 2.7.4.9
   ADPc + dUDPc => ATPc + dUMPc  (cytoplasm)
   Genes: DTYMK

4. GUK1, EC 2.7.4.8
   ATPc + GMPc => ADPc + GDPc  (cytoplasm)
   Genes: GUK1

5. NME2, EC 2.7.4.6
   ADPc + CTPc => ATPc + CDPc  (cytoplasm)
   Genes: NME3 or NME7 or NME6 or (NME1 and NME2)

6. CMPK1, EC 2.7.4.14, 2.7.4.22, 2.7.4.4
   ATPc + UMPc => ADPc + UDPc  (cytoplasm)
   Genes: CMPK1

7. NME1, EC 2.7.4.6
   ATPc + UDPc => ADPc + UTPc  (cytoplasm)
   Genes: NME3 or NME7 or NME6 or (NME1 and NME2)

8. CMPK3, EC 2.7.4.14, 2.7.4.25
   ATPc + CMPc => ADPc + CDPc  (cytoplasm)
   Genes: CMPK1

9. NME2, EC 2.7.4.6
   ATPc + CDPc => ADPc + CTPc  (cytoplasm)
   Genes: NME3 or NME7 or NME6 or (NME1 and NME2)

10. ADK, EC 2.7.1.20, 2.7.1.74
   ATPc + adenosinec => AMPc + ADPc + Hc  (cytoplasm)
   Genes: ADK

11. GTPsynth, EC 2.7.4.6
   ATPc + GDPc => ADPc + GTPc  (cytoplasm)
   Genes: NME3 or NME7 or NME6 or (NME1 and NME2)

12. dGTPsynth, EC 2.7.4.6
   ATPc + dGDPc => ADPc + dGTPc  (cytoplasm)
   Genes: NME3 or NME7 or NME6 or (NME1 and NME2)

13. dATPsynth, EC 2.7.4.6
   ATPc + dADPc => ADPc + dATPc  (cytoplasm)
   Genes: NME3 or NME7 or NME6 or (NME1 and NME2)

14. dCTPsynth, EC 2.7.4.6
   ATPc + dCDPc => ADPc + dCTPc  (cytoplasm)
   Genes: NME3 or NME7 or NME6 or (NME1 and NME2)

15. dTDPsynth, EC 2.7.4.12, 2.7.4.13, 2.7.4.9
   ATPc + dTMPc => ADPc + dTDPc  (cytoplasm)

16. dTTPsynth, EC 2.7.4.6
   ATPc + dTDPc => ADPc + dTTPc  (cytoplasm)
   Genes: NME3 or NME7 or NME6 or (NME1 and NME2)

17. Thymidine kinase (ATP:thymidine), EC 2.7.1.145, 2.7.1.21
   ATPc + Thymidine => ADPc + Hc + dTMPc  (cytoplasm)
   Genes: TK2 or TK1

18. TYMS, EC 2.1.1.45
   5_10methyleneTHFc + dUMPc => dTMPc + dihydrofolatec  (cytoplasm)
   Genes: TYMS

Genes: GUK1, AK2, AK1, AK7, AK5, CMPK1, TYMS, DTYMK, NME3, NME7, NME6, NME1, NME2, APRT, ADK, TK2, TK1

Subsystem: Nucleotide Salvage Pathway